Nicotinate and nicotinamide metabolism in Lacticaseibacillus casei UW1
Subsystem of Lactobacillus casei UW1 (Tjmoutinho/Lactobacillus), a genome-scale metabolic model of Lacticaseibacillus casei UW1. It holds 10 reactions and 9 genes.
The model file names no subsystems; reactions are grouped by the subsystem or pathway that their identifiers have in BiGG, VMH, KEGG or MetaCyc, so a group may be only a fragment of its pathway.

- Phosphate + N-Ribosylnicotinamide <=> H+ + Nicotinamide + Ribose 1-phosphate in the cytosol. N-Ribosylnicotinamide:orthophosphate ribosyltransferase (EC 2.4.2.1), encoded by 1051660_._3_._peg_._258.
- H2O + Nicotinamide => NH3 + Niacin in the cytosol. Nicotinamide amidohydrolase (EC 3.5.1.19, 3.5.1.4), encoded by 1051660_._3_._peg_._1926.
- Phosphate + Nicotinate D-ribonucleoside <=> H+ + Niacin + Ribose 1-phosphate in the cytosol. Nicotinate D-ribonucleoside:orthophosphate ribosyltransferase (EC 2.4.2.1), encoded by 1051660_._3_._peg_._258.
- PPi + Nicotinate ribonucleotide <=> PRPP + Niacin in the cytosol. Nicotinate D-ribonucleotide:diphosphate phosphoribosyltransferase (EC 2.4.2.11), encoded by 1051660_._3_._peg_._1853 or 1051660_._3_._peg_._1927.
- H+ + PRPP + Quinolinate => CO2 + PPi + Nicotinate ribonucleotide in the cytosol. Nicotinate-nucleotide:pyrophosphate phosphoribosyltransferase (carboxylating) (EC 2.4.2.19), encoded by 1051660_._3_._peg_._1119.
- ATP + Nicotinate ribonucleotide <=> PPi + Deamido-NAD in the cytosol. ATP:nicotinamide-nucleotide adenylyltransferase (EC 2.7.7.1, 2.7.7.18), encoded by 1051660_._3_._peg_._1736 or 1051660_._3_._peg_._1736.
- ATP + NH3 + Deamido-NAD => NAD + PPi + AMP + 2 H+ in the cytosol. deamido-NAD+:ammonia ligase (AMP-forming) (EC 6.3.1.5, 6.3.5.1), encoded by 1051660_._3_._peg_._1851.
- ATP + N-Ribosylnicotinamide <=> ADP + H+ + Nicotinamide ribonucleotide in the cytosol. ATP:N-ribosylnicotinamide 5'-phosphotransferase (EC 2.7.1.22), encoded by 1051660_._3_._peg_._1600.
- ATP + Nicotinamide ribonucleotide <=> NAD + PPi in the cytosol. ATP:nicotinamide-nucleotide adenylyltransferase (EC 2.7.7.1, 2.7.7.18), encoded by 1051660_._3_._peg_._1736.
- ATP + NAD <=> NADP + ADP + H+ in the cytosol. ATP:NAD+ 2'-phosphotransferase (EC 2.7.1.23), encoded by 1051660_._3_._peg_._880.